Alcanivorax-pacificus (paromita98/RECONSTRUCTION-OF-GENOME-SCALE-METABOLIC-MODEL): L-arginine degradation X (arginine monooxygenase pathway)
Organism: Isoalcanivorax pacificus
9 reactions and 2 genes.

- H2O + Acetamide => NH3 + Acetate in the cytosol. Acetamide amidohydrolase (EC 3.5.1.4), encoded by NZ_CP004387_1_768322_766931. KEGG R00321; MetaNetX MNXR95815.
- O2 + L-Arginine => H2O + CO2 + 4-Guanidinobutanamide in the cytosol. L-Arginine:oxygen 2-oxidoreductase (decarboxylating) (EC 1.13.12.1), encoded by NZ_CP004387_1_3788072_3786183. KEGG R00559; MetaNetX MNXR106583.
- H2O + 4-Guanidinobutanamide => NH3 + 4-Guanidinobutanoate in the cytosol. 4-Guanidinobutanamide amidohydrolase (EC 3.5.1.4), encoded by NZ_CP004387_1_768322_766931. KEGG R03180; MetaNetX MNXR95812.
- H2O + 4-Guanidinobutanoate => Urea + GABA in the cytosol. 4-Guanidinobutanoate amidinohydrolase (EC 3.5.3.7), no gene assigned. KEGG R01990; MetaNetX MNXR100467.
- H2O + H+ + 2-Phenylacetamide => NH3 + PACT in the cytosol. 2-phenylacetamide amidohydrolase (EC 3.5.1.4), encoded by NZ_CP004387_1_768322_766931. KEGG R02540; MetaNetX MNXR95813.
- H2O + Indole-3-acetamide => NH3 + Indoleacetate in the cytosol. Indole-3-acetamide amidohydrolase (EC 3.5.1.4), encoded by NZ_CP004387_1_768322_766931. KEGG R03096; MetaNetX MNXR95814.
- H2O + Acrylamide => NH3 + Acrylate in the cytosol. AMID5 (EC 3.5.1.4), encoded by NZ_CP004387_1_768322_766931. KEGG R05551; MetaNetX MNXR95816.
- H2O + Benzamide => NH3 + Benzoate in the cytosol. Acylamide aminohydrolase (EC 3.5.1.4), encoded by NZ_CP004387_1_768322_766931. KEGG R05590; MetaNetX MNXR109702.
- H2O + Monocarboxylic acid amide => NH3 + Carboxylic acid in the cytosol. Monocarboxylic acid amide amidohydrolase (EC 3.5.1.4), encoded by NZ_CP004387_1_768322_766931. KEGG R03909; MetaNetX MNXR108518.